One subsystem of filtered-Reactions.tbl (DriesClose/Validation-PaRMMoSaHN), a genome-scale metabolic model of an organism or community that the file does not name: 3 reactions and 2 genes.

1. IMP 1,2-hydrolase (decyclizing), EC 3.5.4.10
   H2O + IMP <=> FAICAR  (cytosol)
   Genes: HFBJIN_05740

2. 10-Formyltetrahydrofolate:5'-phosphoribosyl-5-amino-4-imidazolecarboxamide formyltransferase, EC 2.1.2.3
   10-Formyltetrahydrofolate + AICAR <=> Tetrahydrofolate + FAICAR  (cytosol)
   Genes: HFBJIN_05740

3. 1-(5-Phosphoribosyl)-5-amino-4-carboxyimidazole:L-aspartate ligase (ADP-forming), EC 6.3.2.6
   ATP + L-Aspartate + 5'-Phosphoribosyl-4-carboxy-5-aminoimidazole => Phosphate + H+ + ADP + SAICAR  (cytosol)
   Genes: HFBJIN_05720

Subsystem: inosine-5'-phosphate biosynthesis II